oleate biosynthesis II (animals and fungi) in an organism or community that the file does not name
Subsystem of miBC2022_Anaerotardibacter_muris_CLA_AA_M13-draft (thh32/MiMiC2), a genome-scale metabolic model of an organism or community that the file does not name. It holds 14 reactions.

1. Palmitoyl-CoA hydrolase, EC 3.1.2.2
   H2O + Palmitoyl-CoA → H+ + CoA + Palmitate  (cytosol)

2. decanoyl-CoA hydrolase, EC 3.1.2.2
   H2O + Decanoyl-CoA → H+ + CoA + Decanoate  (cytosol)

3. lauroyl-CoA hydrolase, EC 3.1.2.2
   H2O + Lauroyl-CoA → H+ + CoA + ddca  (cytosol)

4. myristoyl-CoA hydrolase, EC 3.1.2.2
   H2O + Myristoyl-CoA → H+ + CoA + Myristic acid  (cytosol)

5. Stearoyl-CoA hydrolase, EC 3.1.2.2
   H2O + strcoa → H+ + CoA + ocdca  (cytosol)

6. Icosanoyl-CoA hydrolase, EC 3.1.2.2
   H2O + Icosanoyl-CoA → 2 H+ + CoA + Arachidic acid  (cytosol)

7. Oleoyl-CoA hydrolase, EC 3.1.2.2
   H2O + Oleoyl-CoA → H+ + CoA + Oleate  (cytosol)

8. Linoleoyl-CoA hydrolase, EC 3.1.2.2
   H2O + Linoleoyl-CoA → 2 H+ + CoA + Linoleate  (cytosol)

9. rxn11713, EC 3.1.2.2
   H2O + alpha-Linolenoyl-CoA → 2 H+ + CoA + Linolenate  (cytosol)

10. rxn11714, EC 3.1.2.2
   H2O + (5Z,8Z,11Z,14Z,17Z)-Icosapentaenoyl-CoA → 2 H+ + CoA + Eicosapentaenoic acid  (cytosol)

11. rxn11715, EC 3.1.2.2
   H2O + (4Z,7Z,10Z,13Z,16Z,19Z)-Docosahexaenoyl-CoA → 2 H+ + CoA + Docosahexaenoic acid  (cytosol)

12. rxn11716, EC 3.1.2.2
   H2O + gamma-Linolenoyl-CoA → 2 H+ + CoA + Gamolenic acid  (cytosol)

13. rxn11717, EC 3.1.2.2
   H2O + 8,11,14-Icosatrienoyl-CoA → 2 H+ + CoA + 8,11,14-Icosatrienoate  (cytosol)

14. rxn11718, EC 3.1.2.2
   H2O + Arachidonyl-CoA → 2 H+ + CoA + Arachidonate  (cytosol)